AGORA2 Salmonella enterica subsp enterica serovar Agona str 04 O 05: Glycolysis/gluconeogenesis
Organism: Salmonella enterica subsp enterica serovar Agona str 04 O 05
37 reactions and 63 genes.

- H2O + Salicin 6-phosphate -> 2-(Hydroxymethyl)phenol + D-Glucose 6-phosphate in the cytosol. 6-phospho-beta-glucosidase (EC 3.2.1.86), encoded by WP_000078778.1 or WP_001270478.1 or WP_001230139.1 or SA04_RS08220.
- D-Glucose 6-phosphate <-> beta-D-glucose 6-phosphate in the cytosol. alpha-D-Glucose 6-phosphate ketol-isomerase (EC 5.3.1.9), encoded by WP_000790027.1 or SA04_RS14435.
- beta-D-glucose 6-phosphate <-> D-Fructose 6-phosphate in the cytosol. beta-D-Glucose 6-phosphate ketol-isomerase (EC 5.3.1.9), encoded by WP_000790027.1 or SA04_RS14435.
- ATP + D-Fructose 6-phosphate -> ADP + D-Fructose 1,6-bisphosphate + H+ in the cytosol. Phosphofructokinase (EC 2.7.1.11), encoded by 1265657.3.2420_23.peg or 1265657.3.2991_22.peg.
- D-Fructose 1,6-bisphosphate <-> Dihydroxyacetone phosphate + Glyceraldehyde 3-phosphate in the cytosol. Fructose-Bisphosphate Aldolase (EC 4.1.2.13), encoded by 1265657.3.275_5.peg or 1265657.3.3202_5.peg or 1265657.3.3913_4.peg.
- Dihydroxyacetone phosphate <-> Glyceraldehyde 3-phosphate in the cytosol. Triose-Phosphate Isomerase (EC 5.3.1.1), encoded by 1265657.3.3010_45.peg.
- Glyceraldehyde 3-phosphate + NAD+ + phosphate <-> 3-Phospho-D-glyceroyl phosphate + H+ + NADH in the cytosol. Glyceraldehyde-3-Phosphate Dehydrogenase (EC 1.2.1.12, 1.2.1.59), no gene assigned.
- 3-Phospho-D-glyceroyl phosphate + H2O -> 3-Phospho-D-glycerate + H+ + phosphate in the cytosol. Acylphosphatase (EC 3.6.1.7), encoded by SA04_RS17740.
- 3-Phospho-D-glycerate + ATP <-> 3-Phospho-D-glyceroyl phosphate + ADP in the cytosol. Phosphoglycerate Kinase (EC 2.7.2.3), encoded by 1265657.3.276_30.peg.
- 3-Phospho-D-glyceroyl phosphate <-> 2,3-bisphosphonato-D-glycerate(5-) + H+ in the cytosol. Diphosphoglyceromutase (EC 5.4.2.4), encoded by WP_001103634.1 or SA04_RS18995 or SA04_RS19100.
- D-Glycerate 2-phosphate <-> 3-Phospho-D-glycerate in the cytosol. Phosphoglycerate Mutase (EC 5.4.2.1, 5.4.2.11, 5.4.2.12), encoded by 1265657.3.3117_34.peg or 1265657.3.3503_33.peg or 1265657.3.4168_33.peg.
- D-Fructose 1,6-bisphosphate + H2O -> D-Fructose 6-phosphate + phosphate in the cytosol. Fructose-Bisphosphatase (EC 3.1.3.11), encoded by 1265657.3.3014_10.peg or 1265657.3.3299_8.peg.
- D-Glucose 6-phosphate <-> D-Fructose 6-phosphate in the cytosol. Glucose-6-Phosphate Isomerase (EC 5.3.1.9), encoded by 1265657.3.1640_27.peg.
- D-Glucose 1-phosphate <-> D-Glucose 6-phosphate in the cytosol. Phosphoglucomutase (EC 5.4.2.2, 5.4.2.5, 5.4.2.8), no gene assigned.
- H2O + Salicin 6-phosphate -> 2-(Hydroxymethyl)phenol + beta-D-glucose 6-phosphate in the cytosol. Salicin 6 phosphate glucohydrolase (EC 3.2.1.86), encoded by (WP_001230139.1 or SA04_RS08220 or WP_000078778.1 or WP_001270478.1) or (SA04_RS08220 or WP_001230139.1 or WP_001270478.1 or WP_000078778.1).
- Arbutin 6-phosphate + H2O -> D-Glucose 6-phosphate + Hydroquinone in the cytosol. Arbutin 6-phosphate glucohydrolase (EC 3.2.1.86), encoded by WP_001230139.1 or SA04_RS08220 or WP_001270478.1 or WP_000078778.1.
- Arbutin 6-phosphate + H2O -> beta-D-glucose 6-phosphate + Hydroquinone in the cytosol. Arbutin 6-phosphate glucohydrolase (EC 3.2.1.86), encoded by (WP_001270478.1 or WP_000078778.1 or WP_001230139.1 or SA04_RS08220) or (WP_001230139.1 or SA04_RS08220 or WP_000078778.1 or WP_001270478.1).
- Ethanol + NAD+ <-> Acetaldehyde + H+ + NADH in the cytosol. alcohol dehydrogenase (ethanol) (EC 1.1.1.1, 1.1.1.71), encoded by (SA04_RS17075 or SA04_RS16165 or SA04_RS22255 or WP_000864936.1 or WP_000152567.1) or (WP_000864936.1 or WP_000152567.1 or SA04_RS17075 or SA04_RS16165 or SA04_RS22255).
- Acetaldehyde + H2O + NAD+ -> Acetate + 2 H+ + NADH in the cytosol. Aldehyde Dehydrogenase (Acetaldehyde, NAD) (EC 1.2.1.3, 1.2.1.5), encoded by WP_000183988.1 or SA04_RS23255 or WP_001075642.1 or WP_000985847.1 or WP_000153505.1 or WP_001097674.1.
- Acetate + ATP + CoA -> Acetyl-CoA + AMP + Diphosphate in the cytosol. Acetyl Coenzyme A Synthetase (EC 6.2.1.1), encoded by WP_000083877.1 or SA04_RS24050.
- S-Acetyldihydrolipoamide + CoA <-> Acetyl-CoA + dihydrolipoamide in the cytosol. pyruvate dehydrogenase (dihydrolipoamide) reversible (EC 2.3.1.12), encoded by SA04_RS09050.
- dihydrolipoamide + NAD+ -> H+ + lipoamide + NADH in the cytosol. pyruvate dehydrogenase (dihydrolipoamide dehydrogenase) (EC 1.8.1.4), encoded by SA04_RS15755 or WP_000972961.1.
- Acetaldehyde + Thiamine diphosphate <-> Hydroxy ethyl Thiamin diphosphate in the cytosol. Thiamin diphosphate carboxylase, encoded by SA04_RS19975 or SA04_RS19975.
- D-Glyceraldehyde + H2O + NAD+ -> D-glycerate + 2 H+ + NADH in the cytosol. aldehyde dehydrogenase D glyceraldehyde NAD, encoded by WP_000183988.1 or SA04_RS23255 or WP_000985847.1 or WP_001075642.1 or WP_000153505.1 or WP_001097674.1.
- 6-Phospho-beta-D-glucosyl-(1,4)-D-glucose + H2O -> D-Glucose 6-phosphate + D-glucose in the cytosol. 6-phospho-beta-glucosidase (EC 3.2.1.86), encoded by (WP_001270478.1 or WP_000078778.1 or SA04_RS08220 or WP_001230139.1) or (WP_001270478.1 or WP_000078778.1 or SA04_RS08220 or WP_001230139.1).
- beta D-glucose <-> D-glucose in the cytosol. aldose 1-epimerase (glucose), reversible (EC 5.1.3.3), encoded by (SA04_RS25685 or WP_000555579.1) or SA04_RS25670.
- ATP + D-glucose -> ADP + D-Glucose 6-phosphate + H+ in the cytosol. Hexokinase (D-Glucose:ATP) (EC 2.7.1.1, 2.7.1.2), encoded by WP_000170380.1 or SA04_RS19965.
- D-Glycerate 2-phosphate <-> H2O + Phosphoenolpyruvate in the cytosol. Enolase (EC 4.2.1.11), encoded by 1265657.3.141_3.peg.
- ADP + H+ + Phosphoenolpyruvate -> ATP + Pyruvate in the cytosol. Pyruvate Kinase (EC 2.7.1.40), encoded by 1265657.3.1394_36.peg or 1265657.3.494_36.peg.
- L-lactate + NAD+ <-> H+ + NADH + Pyruvate in the cytosol. L-Lactate Dehydrogenase (EC 1.1.1.27), encoded by SA04_RS21020 or SA04_RS21020.
- ATP + H2O + Pyruvate -> AMP + 2 H+ + Phosphoenolpyruvate + phosphate in the cytosol. phosphoenolpyruvate synthase (EC 2.7.9.2), encoded by WP_000069335.1 or SA04_RS09155.
- ATP + D-Fructose 1-phosphate -> ADP + D-Fructose 1,6-bisphosphate + H+ in the cytosol. fructose-1-phosphate kinase (EC 2.7.1.56), encoded by (unknown gene and (SA04_RS24260 or WP_000091249.1)) or (SA04_RS25680 or WP_001049357.1).
- D-Glucose 1-phosphate + H2O -> D-glucose + phosphate in the cytosol. Glucose-1-phosphatase, irreversible, encoded by SA04_RS17885 or WP_000965695.1.
- ATP + D-Glucose 1-phosphate + H+ -> ADP alpha-D-glucoside(2-) + Diphosphate in the cytosol. glucose-1-phosphate adenylyltransferase (EC 2.7.7.27), encoded by (WP_000253994.1 or SA04_RS11130) and unknown gene.
- ATP + beta D-glucose -> ADP + beta-D-glucose 6-phosphate + H+ in the cytosol. ATPD-glucose 6-phosphotransferase (EC 2.7.1.1), encoded by SA04_RS19965 or WP_000170380.1.
- 3-Phospho-D-erythronate <-> H2O + Phosphoenol-4-deoxy-3-tetrulosonate in the cytosol. 3-Phospho-D-erythronate hydro-lyase, encoded by SA04_RS12890 or WP_001255553.1.
- ATP + D-Tagatose 6-phosphate -> ADP + H+ + D-Tagatose 1,6-biphosphate in the cytosol. Phosphofructokinase (EC 2.7.1.11), encoded by (unknown gene and (WP_000091249.1 or SA04_RS24260)) or SA04_RS20470 or WP_000988257.1 or (WP_001049357.1 or SA04_RS25680).